Pathway: ABC transporters - Bacillus thuringiensis BMB171
KEGG pathway btb02010
Organism: Bacillus thuringiensis BMB171 (Prokaryotes > Bacteria > Bacilli > Bacillus)
The steps and any description are KEGG's general ones. This genome's genes are matched to them by orthology.
Class: Environmental Information Processing > Membrane transport

The ATP-binding cassette (ABC) transporters form one of the largest known protein families, and are widespread in bacteria, archaea, and eukaryotes. They couple ATP hydrolysis to active transport of a wide variety of substrates such as ions, sugars, lipids, sterols, peptides, proteins, and drugs. The structure of a prokaryotic ABC transporter usually consists of three components; typically two integral membrane proteins each having six transmembrane segments, two peripheral proteins that bind and hydrolyze ATP, and a periplasmic (or lipoprotein) substrate-binding protein. Many of the genes for the three components form operons as in fact observed in many bacterial and archaeal genomes. On the other hand, in a typical eukaryotic ABC transporter, the membrane spanning protein and the ATP-binding protein are fused, forming a multi-domain protein with the membrane-spanning domain (MSD) and the nucleotide-binding domain (NBD).

## Interactions and regulation (reference wiring, genes placed by orthology)
* Key: -> activation, -| inhibition, => induced expression, =| repressed expression, --- binding, -+- dissociation, ..> indirect effect, -/- lost interaction, ... state change.
* Sulfate/Thiosulfate is linked to the complex of BMB171_C0967 [cysA] + BMB171_C0966 [cysW] + BMB171_C0965 [cysU] (relation type not given)
* Orthophosphate is linked to the complex of pstB + pstA/BMB171_C0629 [pstA] + pstC/BMB171_C0628 [pstC] + phoX/BMB171_C0627 [pstS] (relation type not given)
* Orthophosphoric monoester is linked to the complex of BMB171_C3355 [phnC] + BMB171_C3353 [phnE]/BMB171_C3354 [phnE] + BMB171_C3356 [phnD] (relation type not given)
* Alkanesulfonate is linked to the complex of BMB171_C2619 [ssuB] + BMB171_C2617 [ssuC] + BMB171_C2618 [ssuA] (relation type not given)
* 4-Amino-5-hydroxymethyl-2-methylpyrimidine/N-Formyl-4-amino-5-aminomethyl-2-methylpyrimidine is linked to the complex of BMB171_C0636 [thiZ] + BMB171_C0637 [thiX] + BMB171_C0638 [thiY] (relation type not given)
* L-Aspartate/L-Glutamate/L-Glutamine is linked to the complex of BMB171_C0562 [peb1A] + BMB171_C0563 [peb1B]/BMB171_C0564 [peb1B] + BMB171_C0561 [peb1C] (relation type not given)
* Hemine is linked to the complex of BMB171_C2907 [hrtA] + BMB171_C2908 [hrtB] (relation type not given)
* Bacitracin is linked to the complex of BMB171_C0253 [bcrA] + BMB171_C0252 [bcrB] (relation type not given)
* Spermidine/Putrescine is linked to the complex of potA + potB + potC + potD (relation type not given)
* Fe3+ is linked to the complex of BMB171_C1167 [afuC]/BMB171_C1549 [afuC] + BMB171_C1168 [afuB]/BMB171_C1551 [afuB] + BMB171_C1166 [afuA]/BMB171_C1550 [afuA]/BMB171_C4853 [afuA] (relation type not given)
* Molybdate is linked to the complex of modB + modA (relation type not given)
* L-Cystine is linked to the complex of BMB171_C0752 [tcyC] + BMB171_C0751 [tcyB] + BMB171_C0750 [tcyA] (relation type not given)
* Bacitracin is linked to the complex of BMB171_C4462 [bceA]/BMB171_C4467 [bceA] + BMB171_C4461 [bceB]/BMB171_C4466 [bceB] (relation type not given)
* L-Arginine/L-Lysine/L-Histidine is linked to the complex of BMB171_C3814 [artP] + BMB171_C3813 [artQ] + BMB171_C3812 [artR] (relation type not given)
* Maltose/Maltodextrin is linked to BMB171_C3681 [msmX] (relation type not given)
* Betaine/Choline/L-Proline is linked to the complex of proV2 + BMB171_C2494 [proW] + BMB171_C2496 [proX] (relation type not given)
* Betaine/Choline/L-Proline is linked to the complex of proV1 + BMB171_C2011 [opuC] (relation type not given)
* Galactose oligosaccharide/Cyclomaltodextrin/Maltodextrin is linked to the complex of BMB171_C3681 [msmX] + malD + malC + BMB171_C3678 [cycB] (relation type not given)
* L-Valine/L-Leucine/L-Isoleucine is linked to the complex of BMB171_C1717 [livF] + BMB171_C1716 [livG] + BMB171_C1719 [livM] + BMB171_C1718 [livH] + BMB171_C1715 [livK] (relation type not given)
* Melibiose/Raffinose/Isomaltotriose is linked to BMB171_C3681 [msmX] (relation type not given)
* Mannitol/D-Sorbitol is linked to BMB171_C3681 [msmX] (relation type not given)
* D-Methionine is linked to the complex of BMB171_C0160 [metN]/BMB171_C0288 [metN]/BMB171_C4596 [metN] + BMB171_C0159 [metI]/BMB171_C0289 [metI]/BMB171_C4595 [metI] + BMB171_C0161 [metQ] group (BMB171_C0161 [metQ], BMB171_C0290 [metQ], BMB171_C4593 [metQ], BMB171_C4594 [metQ]) (relation type not given)
* Sucrose/Maltose/alpha,alpha-Trehalose is linked to BMB171_C3681 [msmX] (relation type not given)
* Oligopeptide is linked to the complex of BMB171_C1043 [oppF] + BMB171_C1042 [oppD] + BMB171_C1041 [oppC] + BMB171_C1040 [oppB] + BMB171_C0175 [oppA] group (BMB171_C0175 [oppA], BMB171_C0178 [oppA], BMB171_C1039 [oppA], BMB171_C1658 [oppA], BMB171_C1810 [oppA], BMB171_C2552 [oppA], BMB171_C3259 [oppA], BMB171_C3260 [oppA], BMB171_C3261 [oppA]) (relation type not given)
* Cellobiose is linked to BMB171_C3681 [msmX] (relation type not given)
* alpha-1,5-L-Arabinobiose/alpha-1,5-L-Arabinotriose/alpha-1,5-L-Arabinotetraose is linked to BMB171_C3681 [msmX] (relation type not given)
* Chitobiose is linked to BMB171_C3681 [msmX] (relation type not given)
* Fe(III)hydroxamate is linked to the complex of BMB171_C4174 [fhuD] + BMB171_C4175 [fhuB] (relation type not given)
* D-Glucose/D-Mannose is linked to BMB171_C3681 [msmX] (relation type not given)
* Adenosine/Inosine/Uridine is linked to the complex of BMB171_C3460 [bmpA] + BMB171_C3457 [nupC] + BMB171_C3459 [nupA] + BMB171_C3458 [nupB] (relation type not given)
* Zinc cation is linked to the complex of BMB171_C3948 [znuC] + BMB171_C3947 [znuB] + BMB171_C1804 [znuA]/BMB171_P0224 [znuA] (relation type not given)
* AI-2/D-Ribose/D-Xylose is linked to the complex of rbsA + rbsC + rbsB (relation type not given)
* Biotin is linked to BMB171_C3302 [bioY]/BMB171_C4532 [bioY] (relation type not given)
* AI-2 is linked to the complex of BMB171_C2666 [lsrA] + BMB171_C2664 [lsrD] + BMB171_C2665 [lsrC] + BMB171_C2663 [lsrB] (relation type not given)
* Biotin is linked to the complex of BMB171_C0136 [ecfT]/BMB171_C2380 [ecfT]/BMB171_C2992 [ecfT] + cbiO + BMB171_C3302 [bioY]/BMB171_C4532 [bioY] (relation type not given)
* sn-Glycerol 3-phosphate is linked to the complex of BMB171_C0487 [ugpC] + BMB171_C0489 [ugpE] + BMB171_C0488 [ugpA] + BMB171_C0490 [ugpB] (relation type not given)

## Genes
* BMB171_C0964: Sulfate-binding protein [K23163]
* BMB171_C0965: Sulfate transport system permease protein cysT [K02046]
* BMB171_C0966: Sulfate transport system permease protein cysW [K02047]
* BMB171_C0967: Sulfate transport ATP-binding protein cysA [K02045; EC 7.3.2.3]
* BMB171_C2618: alkanesulfonates-binding protein [K15553]
* BMB171_C2617: alkanesulfonate ABC transporter permease [K15554]
* BMB171_C2619: alkanesulfonates transporter ATP-binding protein [K15555; EC 7.6.2.14]
* BMB171_C0638: hydroxymethylpyrimidine-binding protein [K15598]
* BMB171_C0637: hydroxymethylpyrimidine transport system permease protein [K15599]
* BMB171_C0636: hydroxymethylpyrimidine transport ATP-binding protein [K15600]
* modA (BMB171_C0184): molybdate-binding protein [K02020]
* modB (BMB171_C0183): molybdenum ABC transporter permease [K02018]
* BMB171_C1166: 2-aminoethylphosphonate-binding protein [K02012]
* BMB171_C1550: ABC transporter substrate-binding protein [K02012]
* BMB171_C4853: ABC transporter substrate-binding protein [K02012]
* BMB171_C1168: 2-aminoethylphosphonate transport system permease protein phnU [K02011]
* BMB171_C1551: zinc-dependent hydrolase [K02011]
* BMB171_C1167: 2-aminoethylphosphonate transport ATP-binding protein phnT [K02010; EC 7.2.2.7]
* BMB171_C1549: ABC transporter ATP-binding protein [K02010; EC 7.2.2.7]
* potD (BMB171_C1133): spermidine/putrescine-binding protein [K11069]
* potC (BMB171_C1132): spermidine/putrescine ABC transporter permease [K11070]
* potB (BMB171_C1131): spermidine/putrescine ABC transporter permease [K11071]
* potA (BMB171_C1130): spermidine/putrescine ABC transporter ATP-binding protein [K11072; EC 7.6.2.11]
* BMB171_C2496: glycine betaine-binding protein [K02002]
* BMB171_C2494: glycine betaine transport system permease protein [K02001]
* proV2 (BMB171_C2495): glycine betaine transport ATP-binding protein [K02000; EC 7.6.2.9]
* BMB171_C2011: glycine betaine transport system permease protein/glycine betaine-binding protein [K05845]
* proV1 (BMB171_C2009): glycine betaine transport ATP-binding protein [K05847; EC 7.6.2.9]
* BMB171_C3681: cyclodextrin transport ATP-binding protein [K10112; EC 7.5.2.-]
* BMB171_C3678: glycerol-3-phosphate-binding protein [K15770]
* malC (BMB171_C3677): cyclodextrin transport system permease protein [K15771]
* malD (BMB171_C3676): cyclodextrin transport system permease protein [K15772]
* BMB171_C3460: nucleoside-binding protein [K07335]
* BMB171_C3458: nucleoside transport system permease protein [K23535]
* BMB171_C3457: nucleoside transport system permease protein [K23536]
* BMB171_C3459: nucleoside transport ATP-binding protein [K23537]
* rbsB (BMB171_C0583): catabolite control protein [K10439]
* rbsC (BMB171_C0582): ribose ABC transporter permease [K10440]
* rbsA (BMB171_C0581): ribose ABC transporter ATP-binding protein [K10441; EC 7.5.2.7]
* rbsD (BMB171_C0580): D-ribose pyranase [K06726; EC 5.4.99.62]
* BMB171_C0490: glycerol-3-phosphate-binding protein [K05813]
* BMB171_C0488: SN-glycerol-3-phosphate transport system permease protein ugpA [K05814]
* BMB171_C0489: SN-glycerol-3-phosphate transport system permease protein ugpE [K05815]
* BMB171_C0487: SN-glycerol-3-phosphate transport ATP-binding protein ugpC [K05816; EC 7.6.2.10]
* BMB171_C0627: phosphate-binding protein [K02040]
* phoX (BMB171_C3939): phosphate-binding protein [K02040]
* BMB171_C0628: phosphate ABC transporter permease [K02037]
* pstC (BMB171_C3938): phosphate ABC transporter permease [K02037]
* BMB171_C0629: phosphate ABC transporter permease [K02038]
* pstA (BMB171_C3937): phosphate ABC transporter permease [K02038]
* pstB (BMB171_C3936): phosphate ABC transporter ATP-binding protein [K02036; EC 7.3.2.1]
* BMB171_C3356: phosphonates-binding protein [K02044]
* BMB171_C3353: phosphonate ABC transporter permease [K02042]
* BMB171_C3354: phosphonate ABC transporter permease [K02042]
* BMB171_C3355: phosphonate ABC transporter ATP-binding protein [K02041; EC 7.3.2.2]
* BMB171_C0562: glutamine-binding protein [K10039]
* BMB171_C0563: glutamine transport system permease protein glnP [K10040]
* BMB171_C0564: glutamine transport system permease protein glnP [K10040]
* BMB171_C0561: glutamine transport ATP-binding protein glnQ [K10041; EC 7.4.2.1]
* BMB171_C0750: cystine-binding protein [K02424]
* BMB171_C0751: cystine transport system permease protein [K10009]
* BMB171_C0752: cystine transport ATP-binding protein [K10010; EC 7.4.2.1]
* BMB171_C3814: arginine-binding protein [K23059]
* BMB171_C3813: arginine ABC transporter permease [K17077]
* BMB171_C3812: arginine ABC transporter ATP-binding protein [K23060; EC 7.4.2.1]
* BMB171_C1715: leucine-, isoleucine-, valine-,threonine-, and alanine-binding protein [K01999]
* BMB171_C1718: branched chain amino acid ABC transporter permease [K01997]
* BMB171_C1719: branched chain amino acid ABC transporter permease [K01998]
* BMB171_C1716: branched chain amino acid ABC transporter ATP-binding protein [K01995]
* BMB171_C1717: branched chain amino acid ABC transporter ATP-binding protein [K01996]
* BMB171_C0161: ABC transporter substrate-binding protein [K02073]
* BMB171_C0290: ABC transporter substrate-binding protein [K02073]
* BMB171_C4593: ABC transporter substrate-binding protein [K02073]
* BMB171_C4594: ABC transporter substrate-binding protein [K02073]
* BMB171_C0159: ABC transporter permease protein [K02072]
* BMB171_C0289: ABC transporter permease protein [K02072]
* BMB171_C4595: ABC transporter permease protein [K02072]
* BMB171_C0160: ABC transporter ATP-binding protein [K02071]
* BMB171_C0288: ABC transporter ATP-binding protein [K02071]
* BMB171_C4596: ABC transporter ATP-binding protein [K02071]
* BMB171_C0175: oligopeptide-binding protein oppA [K15580]
* BMB171_C0178: oligopeptide-binding protein oppA [K15580]
* BMB171_C1039: oligopeptide-binding protein oppA [K15580]
* BMB171_C1658: oligopeptide-binding protein oppA [K15580]
* BMB171_C1810: oligopeptide-binding protein oppA [K15580]
* BMB171_C2552: oligopeptide-binding protein oppA [K15580]
* BMB171_C3259: oligopeptide-binding protein oppA [K15580]
* BMB171_C3260: oligopeptide-binding protein oppA [K15580]
* BMB171_C3261: oligopeptide-binding protein oppA [K15580]
* BMB171_C1040: oligopeptide transport system permease protein oppB [K15581]
* BMB171_C1041: oligopeptide transport system permease protein oppC [K15582]
* BMB171_C1042: oligopeptide transport ATP-binding protein oppD [K15583]
* BMB171_C1043: oligopeptide transport ATP-binding protein oppF [K10823]
* BMB171_C4174: ferrichrome-binding protein [K23227]
* BMB171_C4175: ferrichrome transport system permease protein fhuB [K23228]
* BMB171_C1804: high-affinity zinc uptake system protein znuA precursor [K09815]
* BMB171_P0224: laminin-binding surface protein [K09815]
* BMB171_C3947: high-affinity zinc uptake system membrane protein znuB [K09816]
* BMB171_C3948: high-affinity zinc uptake system ATP-binding protein znuC [K09817; EC 7.2.2.20]
* BMB171_C3302: BioY protein [K03523]
* BMB171_C4532: BioY protein [K03523]
* BMB171_C0136: cobalt transport protein cbiQ [K16785]
* BMB171_C2380: cobalt transport protein cbiQ [K16785]
* BMB171_C2992: cobalt transport protein cbiQ [K16785]
* cbiO (BMB171_C0134): cobalt transporter ATP-binding subunit [K16786; EC 7.-.-.-]
* cbiO (BMB171_C0135): cobalt transporter ATP-binding subunit [K16787; EC 7.-.-.-]
* BMB171_C2663: sugar-binding protein [K10555]
* BMB171_C2665: sugar transport system permease protein [K10556]
* BMB171_C2664: sugar transport system permease protein [K10557]
* BMB171_C2666: sugar transport ATP-binding protein [K10558]
* BMB171_C2908: ABC transporter permease protein [K09813]
* BMB171_C2907: ABC transporter ATP-binding protein [K09814; EC 7.6.2.-]
* BMB171_C0252: putative bacitracin ABC transporter, permease protein [K19310]
* BMB171_C0253: bacitracin transport ATP-binding protein bcrA [K19309]
* BMB171_C4461: ABC transporter permease protein [K11632]
* BMB171_C4466: ABC transporter permease protein [K11632]
* BMB171_C4462: ABC transporter ATP-binding protein [K11631]
* BMB171_C4467: ABC transporter ATP-binding protein [K11631]
* ftsX (BMB171_C4769): cell division protein ftsX [K09811]
* ftsE (BMB171_C4770): cell division ATP-binding protein ftsE [K09812]
* BMB171_C3744: acetoin ABC transporter permease [K16919]
* BMB171_C3742: acetoin ABC transporter ATP-binding protein [K16921]
* BMB171_C0747: multidrug ABC transporter permease/ATP-binding protein [K18889]
* BMB171_C3349: multidrug ABC transporter permease/ATP-binding protein [K18889]
* BMB171_C0748: multidrug ABC transporter permease/ATP-binding protein [K18890]
* BMB171_C3348: multidrug ABC transporter permease/ATP-binding protein [K18890]
* BMB171_C1741: multidrug ABC transporter [K18104; EC 7.6.2.2]
* BMB171_C2133: multidrug ABC transporter permease/ATP-binding protein [K18887]
* BMB171_C2134: multidrug ABC transporter permease/ATP-binding protein [K18888]
* BMB171_C5054: multidrug ABC transporter [K20344]
* BMB171_C1729: transport ATP-binding protein cydC [K16012]
* BMB171_C1728: transport ATP-binding protein cydD [K16013]
* BMB171_C2303: ABC transporter ATP-binding protein [K18231]
* BMB171_C4764: pristinamycin resistance protein VgaB [K18231]
* BMB171_C3201: ABC transporter ATP-binding protein [K19350]
